One subsystem of 1174 (emmaatlls/git_repository_emma), a genome-scale metabolic model of an organism or community that the file does not name: 24 reactions and 35 genes.
The model file names no subsystems; reactions are grouped by the subsystem or pathway that their identifiers have in BiGG, VMH, KEGG or MetaCyc, so a group may be only a fragment of its pathway.

1. 3-hydroxyisobutyryl-CoA hydrolase, EC 3.1.2.4
   (S)-3-Hydroxyisobutyryl-CoA + H2O → 3-Hydroxy-2-methylpropanoate + CoA + H+  (cytosol)
   Genes: CMLODL_02606

2. 3-hydroxyisobutyrate dehydrogenase, EC 1.1.1.35
   3-Hydroxy-2-methylpropanoate + NAD+ → H+ + (S)-Methylmalonate semialdehyde + NADH  (cytosol)
   Genes: CMLODL_03480

3. L 3 aminoisobutyrate transaminase
   L-Alanine + (S)-Methylmalonate semialdehyde ⇌ L-3-Amino-isobutanoate + Pyruvate  (cytosol)
   Genes: CMLODL_04841

4. 2-aceto-2-hydroxybutanoate synthase, EC 2.2.1.6
   2-Oxobutanoate + H+ + Pyruvate → (S)-2-Aceto-2-hydroxybutanoate + CO2  (cytosol)
   Genes: CMLODL_00888 or CMLODL_00943 or CMLODL_02214 or CMLODL_02513 or CMLODL_03281 or CMLODL_04502 or CMLODL_05026 or (CMLODL_02513 and CMLODL_02514)

5. Ketol-acid reductoisomerase (2-Acetolactate), EC 1.1.1.86
   (S)-2-Aceto-2-hydroxybutanoate + H+ + NADPH ⇌ (R)-2,3-Dihydroxy-3-methylpentanoate + NADP+  (cytosol)
   Genes: CMLODL_02515

6. Dihydroxy-acid dehydratase (2,3-dihydroxy-3-methylpentanoate), EC 4.2.1.9
   (R)-2,3-Dihydroxy-3-methylpentanoate → (S)-3-Methyl-2-oxopentanoate + H2O  (cytosol)
   Genes: CMLODL_02378 or CMLODL_04016

7. Isoleucine transaminase, EC 2.6.1.42
   2-Oxoglutarate + L-Isoleucine ⇌ (S)-3-Methyl-2-oxopentanoate + L-Glutamate  (cytosol)
   Genes: CMLODL_00065

8. Leucine transaminase, EC 2.6.1.42, 2.6.1.6, 2.6.1.67
   2-Oxoglutarate + L-Leucine ⇌ 4-Methyl-2-oxopentanoate + L-Glutamate  (cytosol)
   Genes: CMLODL_00065

9. Valine transaminase, EC 2.6.1.42, 2.6.1.6
   2-Oxoglutarate + L-Valine ⇌ 3-Methyl-2-oxobutanoate + L-Glutamate  (cytosol)
   Genes: CMLODL_04339

10. 2-isopropylmalate synthase, EC 2.3.3.13
   3-Methyl-2-oxobutanoate + Acetyl-CoA + H2O → 3-Carboxy-3-hydroxy-4-methylpentanoate + CoA + H+  (cytosol)
   Genes: CMLODL_02517 or CMLODL_02518

11. 2-isopropylmalate hydratase, EC 4.2.1.33
   2-Isopropylmaleate + H2O ⇌ 3-Carboxy-3-hydroxy-4-methylpentanoate  (cytosol)
   Genes: CMLODL_01862 or CMLODL_03507 or CMLODL_03813 or (CMLODL_01861 and CMLODL_01862) or (CMLODL_03813 and CMLODL_03815)

12. Valine-pyruvate aminotransferase, EC 2.6.1.66
   3-Methyl-2-oxobutanoate + L-Alanine ⇌ Pyruvate + L-Valine  (cytosol)
   Genes: CMLODL_00352 or CMLODL_01959

13. Acetolactate synthase, EC 2.2.1.6
   H+ + 2 Pyruvate → (S)-2-Acetolactate + CO2  (cytosol)
   Genes: CMLODL_00888 or CMLODL_00943 or CMLODL_02214 or CMLODL_02513 or CMLODL_03281 or CMLODL_04502 or CMLODL_05026 or (CMLODL_02513 and CMLODL_02514)

14. Ketol-acid reductoisomerase (2,3-dihydroxy-3-methylbutanoate), EC 1.1.1.383, 1.1.1.86
   (R)-2,3-Dihydroxy-3-methylbutanoate + NADP+ ⇌ (S)-2-Acetolactate + H+ + NADPH  (cytosol)
   Genes: CMLODL_02515

15. Acyl CoA dehydrogenase  isobutyryl CoA, EC 1.3.99.2
   2 Isobutyryl-CoA + O2 → 2 2-Methylprop-2-enoyl-CoA + 2 H2O  (cytosol)
   Genes: CMLODL_03543

16. Dihydroxy-acid dehydratase (2,3-dihydroxy-3-methylbutanoate), EC 4.2.1.9
   (R)-2,3-Dihydroxy-3-methylbutanoate → 3-Methyl-2-oxobutanoate + H2O  (cytosol)
   Genes: CMLODL_02378 or CMLODL_04016

17. 3-isopropylmalate dehydrogenase, EC 1.1.1.85
   3-Carboxy-2-hydroxy-4-methylpentanoate + NAD+ → 3-Carboxy-4-methyl-2-oxopentanoate + H+ + NADH  (cytosol)
   Genes: CMLODL_03178 or CMLODL_03816

18. 2-Oxo-4-methyl-3-carboxypentanoate decarboxylation, EC 1.1.1.85
   3-Carboxy-4-methyl-2-oxopentanoate + H+ → 4-Methyl-2-oxopentanoate + CO2  (cytosol)
   Genes: none (spontaneous)

19. 3-isopropylmalate dehydratase, EC 4.2.1.33
   3-Carboxy-2-hydroxy-4-methylpentanoate ⇌ 2-Isopropylmaleate + H2O  (cytosol)
   Genes: CMLODL_01862 or CMLODL_03507 or CMLODL_03813 or (CMLODL_01861 and CMLODL_01862) or (CMLODL_03813 and CMLODL_03815)

20. Isovaleryl CoA synthetase
   3-Methylbutanoic acid + ATP + CoA → AMP + Isovaleryl-CoA + Diphosphate  (cytosol)
   Genes: CMLODL_03142

21. MB2CFO
   FAD + 2-methylbutanoyl-CoA → Trans-2-Methylbut-2-enoyl-CoA + FADH2 + 4 H+  (cytosol)
   Genes: CMLODL_03543 or CMLODL_04559

22. Methylmalonate semialdehyde dehydrogenase, EC 1.2.1.27
   2-Methyl-3-oxopropanoate + CoA + NAD+ → CO2 + NADH + Propanoyl-CoA  (cytosol)
   Genes: CMLODL_05297 or CMLODL_05518

23. L-threonine deaminase, EC 4.3.1.19
   L-Threonine → 2-Oxobutanoate + Ammonium  (cytosol)
   Genes: CMLODL_00347 or CMLODL_00609 or CMLODL_05406

24. Isoleucine biosynthesi step i
   2-Oxobutanoate + Hydroxy ethyl Thiamin diphosphate → (S)-2-Aceto-2-hydroxybutanoate + Thiamine diphosphate  (cytosol)
   Genes: CMLODL_00888 or CMLODL_02513 or CMLODL_04502

Genes: CMLODL_04841, CMLODL_02606, CMLODL_00888, CMLODL_00943, CMLODL_02214, CMLODL_02513, CMLODL_03281, CMLODL_04502, CMLODL_05026, CMLODL_02514, CMLODL_03543, CMLODL_02378, CMLODL_04016, CMLODL_03480, CMLODL_00065, CMLODL_03178, CMLODL_03816, CMLODL_01862, CMLODL_03507, CMLODL_03813, CMLODL_01861, CMLODL_03815, CMLODL_02517, CMLODL_02518, CMLODL_03142, CMLODL_02515, CMLODL_04559, CMLODL_05297, CMLODL_05518, CMLODL_00347, CMLODL_00609, CMLODL_05406, CMLODL_04339, CMLODL_00352, CMLODL_01959

Subsystem: Valine, leucine, and isoleucine metabolism